Oxidative phosphorylation in Saccharomyces cerevisiae S288C
Subsystem of Model Exported from COBRA Toolbox (hongzhonglu/yeast_GEM_multi_omics_analysis), a genome-scale metabolic model of Saccharomyces cerevisiae S288C. It holds 13 reactions and 56 genes.

reaction | equation | compartment | EC | gene rule | PMID
r_0226: ATP synthase | ADP + 3 H+ + phosphate -> ATP + 2 H+ + H2O | cytoplasm | - | ATP8 and ATP6 and OLI1 and ATP1 and ATP3 and ATP16 and ATP5 and ATP17 and ATP2 and ATP7 and ATP14 and ATP18 and ATP4 and ATP15 and TIM11 and ATP20 and ATP19 | -
r_0568: inorganic diphosphatase | diphosphate + H2O -> H+ + 2 phosphate | cytoplasm | - | IPP1 | -
r_0569: inorganic diphosphatase | diphosphate + H2O -> H+ + 2 phosphate | cytoplasm | - | PPA2 | -
r_0770: NADH dehydrogenase, cytosolic/mitochondrial | H+ + NADH + ubiquinone-6 -> NAD + ubiquinol-6 | cytoplasm | - | NDE2 or NDE1 | -
r_0773: NADH:ubiquinone oxidoreductase | H+ + NADH + ubiquinone-6 -> NAD + ubiquinol-6 | cytoplasm | - | NDI1 | -
r_4722: polyphosphate polymerase, c | 2 ATP + H2O -> 2 ADP + H+ + polyphosphate | cytoplasm | - | VTC4 | -
r_4723: polyphosphate phosphohydrolase, v | H2O + polyphosphate <-> H+ + 2 phosphate | cytoplasm | - | PPX1 or PPN1 | -
r_4724: polyphosphate phosphohydrolase, m | H2O + polyphosphate <-> H+ + 2 phosphate | cytoplasm | - | PPX1 or PPN1 | -
r_4725: polyphosphate phosphohydrolase, n | H2O + polyphosphate <-> H+ + 2 phosphate | cytoplasm | - | PPX1 or PPN1 | -
r_0437: ferrocytochrome-c:hydrogen-peroxide oxidoreductase | 2 ferrocytochrome c + hydrogen peroxide -> 2 ferricytochrome c + 2 H2O | cytoplasm | - | (CYC7 and CCP1) or (CYC1 and CCP1) | -
r_0439: ubiquinol:ferricytochrome c reductase | 2 ferricytochrome c + 1.266 H+ + ubiquinol-6 -> 2 ferrocytochrome c + 2.532 H+ + ubiquinone-6 | cytoplasm | - | (COB and COR1 and QCR7 and RIP1 and CYC7 and QCR6 and QCR9 and QCR10 and QCR8 and CYT1 and QCR2) or (COB and COR1 and QCR7 and RIP1 and QCR6 and QCR9 and QCR10 and QCR8 and CYC1 and CYT1 and QCR2) | -
r_0438: ferrocytochrome-c:oxygen oxidoreductase | ferrocytochrome c + 1.266 H+ + 0.25 oxygen -> ferricytochrome c + 0.633 H+ + 0.5 H2O | cytoplasm | - | (COX1 and COX2 and COX3 and COX9 and CYC7 and COX4 and COX13 and COX6 and COX5B and COX12 and COX8 and COX7) or (COX1 and COX2 and COX3 and COX9 and CYC7 and COX4 and COX13 and COX6 and COX12 and COX8 and COX7 and COX5A) or (COX1 and COX2 and COX3 and COX9 and COX4 and COX13 and COX6 and COX5B and CYC1 and COX12 and COX8 and COX7) or (COX1 and COX2 and COX3 and COX9 and COX4 and COX13 and COX6 and CYC1 and COX12 and COX8 and COX7 and COX5A) or (COX1 and COX2 and COX3 and COX9 and COX23 and COX20 and COX18 and COX16 and COX11 and COX19) | -
r_4382: thiosulfate:ferricytochrome-c oxidoreductase | 2 ferricytochrome c + 2 thiosulfate <-> 2 ferrocytochrome c + tetrathionate | cytoplasm | - | - | -